One subsystem of Dielma_fastidiosa_AF31 (FreilichLab/Supplementary_methanogenesis), a genome-scale metabolic model of Dielma fastidiosa: 3 reactions and 16 genes.
The model file names no subsystems; reactions are grouped by the subsystem or pathway that their identifiers have in BiGG, VMH, KEGG or MetaCyc, so a group may be only a fragment of its pathway.

1. Sedoheptulose 1,7-bisphosphate 1-phosphohydrolase, EC 3.1.3.11, 3.1.3.37
   Sedoheptulose 1,7-bisphosphate + H2O -> H+ + Phosphate + Sedoheptulose7-phosphate  (cytosol_0)
   Genes: fig_6666666_901742_peg_1243 or fig_6666666_901742_peg_2473 or fig_6666666_901742_peg_2837

2. D Fructose 6 phosphate D glyceraldehyde 3 phosphate glycolaldehyde transferase, EC 2.2.1.1
   Glyceraldehyde3-phosphate + D-fructose-6-phosphate <-> D-Xylulose5-phosphate + D-Erythrose4-phosphate  (cytosol_0)
   Genes: fig_6666666_901742_peg_3605 or fig_6666666_901742_peg_2533 or fig_6666666_901742_peg_3600 or fig_6666666_901742_peg_3577 or fig_6666666_901742_peg_2532 or fig_6666666_901742_peg_3576 or fig_6666666_901742_peg_1280 or fig_6666666_901742_peg_1281 or fig_6666666_901742_peg_3606

3. Sedoheptulose 1,7-bisphosphate D-glyceraldehyde-3-phosphate-lyase, EC 4.1.2.-, 4.1.2.13
   Sedoheptulose 1,7-bisphosphate <-> Glycerone-phosphate + D-Erythrose4-phosphate  (cytosol_0)
   Genes: fig_6666666_901742_peg_1455 or fig_6666666_901742_peg_1282 or fig_6666666_901742_peg_1051 or fig_6666666_901742_peg_3173

Subsystem: Carbon fixation in photosynthetic organisms